Reactions with no subsystem in Homo sapiens (part 7 of 32)
Subsystem of MCF7_ecModel (SysBioChalmers/EnzymeConstrained_humanModels), a genome-scale metabolic model of Homo sapiens. It holds 8118 reactions and 1753 genes.

- -> prot_P17612 in the extracellular. prot_P17612_exchange, encoded by PRKACA.
- pmet_HMR_9577 [cytosol] + 1.41723e-05 prot_P17612 [extracellular] -> ADP [cytosol] + phosphoprotein [cytosol]. (No37), encoded by PRKACA.
- 0.000501857 prot_P17612 [extracellular] + pmet_HMR_0032 [cytosol] -> 0.19 1,2-diacylglycerol-LD-TAG pool [cytosol] + 0.0014 1-acyl-PE pool [cytosol] + 0.0024 1-radyl-2-acyl-sn-glycero-3-phosphocholine [cytosol] + 0.0006 2-lysolecithin pool [cytosol] + 0.005 cholesterol [cytosol] + 0.34 cholesterol-ester pool [cytosol] + 0.005 fatty acid-LD-TG1 pool [cytosol] + 0.0008 O-1-alk-1-enyl-2-acyl-sn-glycero-3-phosphoethanolamine [cytosol] + 0.0092 PC-LD pool [cytosol] + 0.0034 PE-LD pool [cytosol] + 0.0016 PI pool [cytosol] + 0.0002 PS-LD pool [cytosol] + 0.0004 SM pool [cytosol] + 0.44 TAG-LD pool [cytosol]. (No1), encoded by PRKACA.
- -> prot_P17706 in the extracellular. prot_P17706_exchange, encoded by PTPN2.
- pmet_HMR_7618 [cytosol] + 1.07666e-06 prot_P17706 [extracellular] -> L-tyrosine [cytosol] + Pi [cytosol]. (No50), encoded by SSH3.
- -> prot_P17707 in the extracellular. prot_P17707_exchange, encoded by AMD1.
- -> prot_P17752 in the extracellular. prot_P17752_exchange, encoded by TPH1.
- pmet_HMR_4537 [cytosol] + 4.12746e-05 prot_P17752 [extracellular] -> 4alpha-hydroxytetrahydrobiopterin [cytosol] + 5-hydroxy-L-tryptophan [cytosol]. (No1), encoded by TPH1.
- -> prot_P17812 in the extracellular. prot_P17812_exchange, encoded by CTPS1.
- pmet_HMR_4032 [cytosol] + 1.98413e-05 prot_P17812 [extracellular] -> ADP [cytosol] + CTP [cytosol] + Pi [cytosol]. (No2), encoded by CTPS1.
- 1.98413e-05 prot_P17812 [extracellular] + pmet_HMR_4194 [cytosol] -> ADP [cytosol] + CTP [cytosol] + glutamate [cytosol] + Pi [cytosol]. (No2), encoded by CTPS1.
- -> prot_P17844 in the extracellular. prot_P17844_exchange, encoded by DDX5.
- pmet_HMR_6916 [mitochondria] + 1.25125e-05 prot_P17844 [extracellular] -> ATP [mitochondria] + 4 H+ [mitochondria] + H2O [mitochondria]. (No45), encoded by DDX5.
- -> prot_P17858 in the extracellular. prot_P17858_exchange, encoded by PFKL.
- pmet_HMR_4379 [cytosol] + 7.78089e-07 prot_P17858 [extracellular] -> ADP [cytosol] + fructose-1,6-bisphosphate [cytosol]. (No2), encoded by PFKL.
- 7.78089e-07 prot_P17858 [extracellular] + pmet_HMR_4301 [cytosol] -> fructose-1,6-bisphosphate [cytosol] + UDP [cytosol]. (No2), encoded by PFKL.
- 7.78089e-07 prot_P17858 [extracellular] + pmet_HMR_4774 [cytosol] -> CTP [cytosol] + D-tagatose-6-phosphate [cytosol]. (No2), encoded by PFKL.
- 7.78089e-07 prot_P17858 [extracellular] + pmet_HMR_4775 [cytosol] -> IDP [cytosol] + tagatose-1,6-bisphosphate [cytosol]. (No2), encoded by PFKL.
- 7.78089e-07 prot_P17858 [extracellular] + pmet_HMR_4567 [cytosol] -> ATP [cytosol] + sedoheptulose-7-phosphate [cytosol]. (No2), encoded by PFKL.
- 7.78089e-07 prot_P17858 [extracellular] + pmet_HMR_4568 [cytosol] -> sedoheptulose-7-phosphate [cytosol] + UTP [cytosol]. (No2), encoded by PFKL.
- 7.78089e-07 prot_P17858 [extracellular] + pmet_HMR_4774_REV [cytosol] -> CDP [cytosol] + tagatose-1,6-bisphosphate [cytosol]. (reversible) (No2), encoded by PFKL.
- 7.78089e-07 prot_P17858 [extracellular] + pmet_HMR_4775_REV [cytosol] -> D-tagatose-6-phosphate [cytosol] + ITP [cytosol]. (reversible) (No2), encoded by PFKL.
- 7.78089e-07 prot_P17858 [extracellular] + pmet_HMR_4567_REV [cytosol] -> ADP [cytosol] + sedoheptulose-1,7-bisphosphate [cytosol]. (reversible) (No2), encoded by PFKL.
- 7.78089e-07 prot_P17858 [extracellular] + pmet_HMR_4568_REV [cytosol] -> sedoheptulose-1,7-bisphosphate [cytosol] + UDP [cytosol]. (reversible) (No2), encoded by PFKL.
- -> prot_P18031 in the extracellular. prot_P18031_exchange, encoded by PTPN1.
- pmet_HMR_7618 [cytosol] + 1.07666e-06 prot_P18031 [extracellular] -> L-tyrosine [cytosol] + Pi [cytosol]. (No56), encoded by DUSP28.
- -> prot_P18054 in the extracellular. prot_P18054_exchange, encoded by ALOX12.
- -> prot_P18074 in the extracellular. prot_P18074_exchange, encoded by ERCC2.
- pmet_HMR_6916 [mitochondria] + 8.16993e-06 prot_P18074 [extracellular] -> ATP [mitochondria] + 4 H+ [mitochondria] + H2O [mitochondria]. (No39), encoded by ERCC2.
- -> prot_P18283 in the extracellular. prot_P18283_exchange, encoded by GPX2.
- pmet_HMR_4116 [cytosol] + 4.14594e-07 prot_P18283 [extracellular] -> GSSG [cytosol] + 2 H2O [cytosol]. (No8), encoded by GPX2.
- 4.14594e-07 prot_P18283 + pmet_HMR_4120 -> GSSG + 2 H2O in the extracellular. (No8), encoded by GPX2.
- 4.14594e-07 prot_P18283 [extracellular] + pmet_HMR_4121 [mitochondria] -> GSSG [mitochondria] + 2 H2O [mitochondria]. (No8), encoded by GPX2.
- 1.36066e-06 prot_P18283 [extracellular] + pmet_HMR_0963 [mitochondria] -> 5(S)-HETE [mitochondria] + GSSG [mitochondria] + H2O [mitochondria]. (No4), encoded by GPX2.
- -> prot_P18405 in the extracellular. prot_P18405_exchange, encoded by SRD5A1.
- pmet_HMR_1977 [endoplasmic reticulum] + 5.66316e-07 prot_P18405 [extracellular] -> 5-alpha-dihydrotestosterone [endoplasmic reticulum] + NADP+ [endoplasmic reticulum]. (No2), encoded by SRD5A1.
- 5.66316e-07 prot_P18405 [extracellular] + pmet_HMR_2015 [endoplasmic reticulum] -> 5alpha-androstane-3,17-dione [endoplasmic reticulum] + NADP+ [endoplasmic reticulum]. (No2), encoded by SRD5A1.
- 5.66316e-07 prot_P18405 [extracellular] + pmet_HMR_2015_REV [endoplasmic reticulum] -> 4-androstene-3,17-dione [endoplasmic reticulum] + H+ [endoplasmic reticulum] + NADPH [endoplasmic reticulum]. (reversible) (No2), encoded by SRD5A1.
- -> prot_P18433 in the extracellular. prot_P18433_exchange, encoded by PTPRA.
- pmet_HMR_7618 [cytosol] + 1.07666e-06 prot_P18433 [extracellular] -> L-tyrosine [cytosol] + Pi [cytosol]. (No30), encoded by PTPRA.
- -> prot_P18669 in the extracellular. prot_P18669_exchange, encoded by PGAM1.
- pmet_HMR_4365 [cytosol] + 0.0750751 prot_P18669 [extracellular] -> 3-phospho-D-glycerate [cytosol]. (No1), encoded by PGAM1.
- 0.0750751 prot_P18669 [extracellular] + pmet_HMR_4371 [cytosol] -> 2,3-bisphospho-D-glycerate [cytosol]. (No1), encoded by PGAM1.
- 5.24109e-07 prot_P18669 [extracellular] + pmet_HMR_4365_REV [cytosol] -> 2-phospho-D-glycerate [cytosol]. (reversible) (No1), encoded by PGAM1.
- -> prot_P18859 in the extracellular. prot_P18859_exchange, encoded by ATP5PF.
- pmet_HMR_6916 [mitochondria] + 1.16713e-06 prot_P18859 [extracellular] -> ATP [mitochondria] + 4 H+ [mitochondria] + H2O [mitochondria]. (No97), encoded by ATP5PF.
- -> prot_P19113 in the extracellular. prot_P19113_exchange, encoded by HDC.
- pmet_HMR_4428 [cytosol] + 0.000160565 prot_P19113 [extracellular] -> CO2 [cytosol] + histamine [cytosol]. (No2), encoded by HDC.
- -> prot_P19174 in the extracellular. prot_P19174_exchange, encoded by PLCG1.
- pmet_HMR_6559 [cytosol] + 3.20513e-07 prot_P19174 [extracellular] -> 1,2-diacylglycerol-LD-TAG pool [cytosol] + D-myo-inositol-1,4,5-trisphosphate [cytosol]. (No4), encoded by PLCG1.
- 3.20513e-07 prot_P19174 [extracellular] + pmet_HMR_8822 [cytosol] -> 1,2-diacylglycerol-LD-TAG pool [cytosol] + 1D-myo-inositol-1,4-bisphosphate [cytosol]. (No4), encoded by PLCG1.
- 3.20513e-07 prot_P19174 [extracellular] + pmet_HMR_8832 [cytosol] -> 1,2-diacylglycerol-LD-TAG pool [cytosol] + inositol-1-phosphate [cytosol]. (No4), encoded by PLCG1.
- -> prot_P19367 in the extracellular. prot_P19367_exchange, encoded by HK1.
- pmet_HMR_4394 [cytosol] + 4.45871e-06 prot_P19367 [extracellular] -> ADP [cytosol] + glucose-6-phosphate [cytosol]. (No1), encoded by HK1.
- 4.45871e-06 prot_P19367 [extracellular] + pmet_HMR_7746 [cytosol] -> ADP [cytosol] + beta-D-glucose-6-phosphate [cytosol]. (No1), encoded by HK1.
- 4.45871e-06 prot_P19367 [extracellular] + pmet_HMR_4319 [cytosol] -> ADP [cytosol] + fructose-6-phosphate [cytosol]. (No1), encoded by HK1.
- 4.45871e-06 prot_P19367 [extracellular] + pmet_HMR_4490 [cytosol] -> ADP [cytosol] + mannose-6-phosphate [cytosol]. (No1), encoded by HK1.
- 2.75028e-06 prot_P19367 [extracellular] + pmet_HMR_4486 [cytosol] -> glucose-6-phosphate [cytosol] + IDP [cytosol]. (No1), encoded by HK1.
- 2.75028e-06 prot_P19367 [extracellular] + pmet_HMR_4487 [cytosol] -> dADP [cytosol] + glucose-6-phosphate [cytosol]. (No1), encoded by HK1.
- 2.75028e-06 prot_P19367 [extracellular] + pmet_HMR_4488 [cytosol] -> fructose-6-phosphate [cytosol] + IDP [cytosol]. (No1), encoded by HK1.
- 2.75028e-06 prot_P19367 [extracellular] + pmet_HMR_4489 [cytosol] -> dADP [cytosol] + fructose-6-phosphate [cytosol]. (No1), encoded by HK1.
- 2.75028e-06 prot_P19367 [extracellular] + pmet_HMR_4492 [cytosol] -> IDP [cytosol] + mannose-6-phosphate [cytosol]. (No1), encoded by HK1.
- 2.75028e-06 prot_P19367 [extracellular] + pmet_HMR_4493 [cytosol] -> dADP [cytosol] + mannose-6-phosphate [cytosol]. (No1), encoded by HK1.
- 2.75028e-06 prot_P19367 [extracellular] + pmet_HMR_4495 [cytosol] -> glucosamine-6-phosphate [cytosol] + IDP [cytosol]. (No1), encoded by HK1.
- 2.75028e-06 prot_P19367 [extracellular] + pmet_HMR_4496 [cytosol] -> dADP [cytosol] + glucosamine-6-phosphate [cytosol]. (No1), encoded by HK1.
- 4.45871e-06 prot_P19367 [extracellular] + pmet_HMR_4494 [cytosol] -> ADP [cytosol] + glucosamine-6-phosphate [cytosol]. (No1), encoded by HK1.
- -> prot_P19387 in the extracellular. prot_P19387_exchange, encoded by POLR2C.
- pmet_HMR_7161 [cytosol] + 9.27644e-07 prot_P19387 [extracellular] -> PPi [cytosol] + RNA [cytosol]. (No13), encoded by POLR2C.
- -> prot_P19388 in the extracellular. prot_P19388_exchange, encoded by POLR2E.
- pmet_HMR_7161 [cytosol] + 9.27644e-07 prot_P19388 [extracellular] -> PPi [cytosol] + RNA [cytosol]. (No10), encoded by POLR2E.
- -> prot_P19404 in the extracellular. prot_P19404_exchange, encoded by NDUFV2.
- pmet_HMR_6921 [mitochondria] + 2.37417e-07 prot_P19404 [extracellular] -> 4 H+ [cytosol] + NAD+ [mitochondria] + ubiquinol [mitochondria]. (No30), encoded by NDUFV2.
- -> prot_P19440 in the extracellular. prot_P19440_exchange, encoded by GGT1.
- pmet_HMR_4175 [cytosol] + 2.41546e-07 prot_P19440 [extracellular] -> cys-gly [cytosol] + glutamate [cytosol]. (No2), encoded by GGT1.
- 2.41546e-07 prot_P19440 + pmet_HMR_4176 -> cys-gly + glutamate in the extracellular. (No2), encoded by GGT1.
- 2.41546e-07 prot_P19440 [extracellular] + pmet_HMR_8769 [cytosol] -> (5-L-glutamyl)-L-amino acid [extracellular] + cys-gly [extracellular]. (No2), encoded by GGT1.
- 2.41546e-07 prot_P19440 + pmet_HMR_1084 -> 5-L-gamma-glutamyl + LTD4 in the extracellular. (No2), encoded by GGT1.
- -> prot_P19447 in the extracellular. prot_P19447_exchange, encoded by ERCC3.
- pmet_HMR_6916 [mitochondria] + 8.16993e-06 prot_P19447 [extracellular] -> ATP [mitochondria] + 4 H+ [mitochondria] + H2O [mitochondria]. (No105), encoded by ERCC3.
- -> prot_P19525 in the extracellular. prot_P19525_exchange, encoded by EIF2AK2.
- pmet_HMR_9577 [cytosol] + 5.05051e-06 prot_P19525 [extracellular] -> ADP [cytosol] + phosphoprotein [cytosol]. (No19), encoded by EIF2AK2.
- -> prot_P19623 in the extracellular. prot_P19623_exchange, encoded by SRM.
- -> prot_P19784 in the extracellular. prot_P19784_exchange, encoded by CSNK2A2.
- pmet_HMR_9577 [cytosol] + 1.73611 prot_P19784 [extracellular] -> ADP [cytosol] + phosphoprotein [cytosol]. (No34), encoded by CSNK2A2.
- -> prot_P19801 in the extracellular. prot_P19801_exchange, encoded by AOC1.
- -> prot_P20020 in the extracellular. prot_P20020_exchange, encoded by ATP2B1.
- pmet_HMR_6916 [mitochondria] + 1.86428e-06 prot_P20020 [extracellular] -> ATP [mitochondria] + 4 H+ [mitochondria] + H2O [mitochondria]. (No17), encoded by ATP2B1.
- -> prot_P20594 in the extracellular. prot_P20594_exchange, encoded by NPR2.
- pmet_HMR_4000 [cytosol] + 9.67867e-06 prot_P20594 [extracellular] -> cAMP [cytosol] + PPi [cytosol]. (No2), encoded by NPR2.
- 9.67867e-06 prot_P20594 [extracellular] + pmet_HMR_4022 [cytosol] -> cGMP [cytosol] + PPi [cytosol]. (No2), encoded by NPR2.
- -> prot_P20674 in the extracellular. prot_P20674_exchange, encoded by COX5A.
- pmet_HMR_6914 [mitochondria] + 9.25926e-05 prot_P20674 [extracellular] -> 4 ferricytochrome C [mitochondria] + 4 H+ [cytosol] + 2 H2O [mitochondria]. (No12), encoded by COX5A.
- -> prot_P20711 in the extracellular. prot_P20711_exchange, encoded by DDC.
- pmet_HMR_4428 [cytosol] + 0.000112007 prot_P20711 [extracellular] -> CO2 [cytosol] + histamine [cytosol]. (No1), encoded by DDC.
- -> prot_P20839 in the extracellular. prot_P20839_exchange, encoded by IMPDH1.
- pmet_HMR_4040 [cytosol] + 0.000231481 prot_P20839 [extracellular] -> H+ [cytosol] + NADH [cytosol] + xanthosine-5-phosphate [cytosol]. (No1), encoded by IMPDH1.
- -> prot_P21127 in the extracellular. prot_P21127_exchange, encoded by CDK11B.
- pmet_HMR_9577 [cytosol] + 0.000992063 prot_P21127 [extracellular] -> ADP [cytosol] + phosphoprotein [cytosol]. (No285), encoded by CDK11B.
- -> prot_P21281 in the extracellular. prot_P21281_exchange, encoded by ATP6V1B2.
- pmet_HMR_6916 [mitochondria] + 1.16713e-06 prot_P21281 [extracellular] -> ATP [mitochondria] + 4 H+ [mitochondria] + H2O [mitochondria]. (No92), encoded by ATP6V1B2.
- -> prot_P21283 in the extracellular. prot_P21283_exchange, encoded by ATP6V1C1.
- pmet_HMR_6916 [mitochondria] + 1.16713e-06 prot_P21283 [extracellular] -> ATP [mitochondria] + 4 H+ [mitochondria] + H2O [mitochondria]. (No98), encoded by ATP6V1C1.
- -> prot_P21397 in the extracellular. prot_P21397_exchange, encoded by MAOA.
- pmet_HMR_4682 [cytosol] + 0.000187561 prot_P21397 [extracellular] -> H2O2 [cytosol] + NH3 [cytosol] + phenylacetaldehyde [cytosol]. (No2), encoded by MAOA.
- 5.14403e-05 prot_P21397 [extracellular] + pmet_HMR_6751 [cytosol] -> 3-methoxy-4-hydroxyphenylglycolaldehyde [cytosol] + H2O2 [cytosol] + NH3 [cytosol]. (No2), encoded by MAOA.
- 5.14403e-05 prot_P21397 [extracellular] + pmet_HMR_6752 [cytosol] -> 3,4-dihydroxymandelaldehyde [cytosol] + H2O2 [cytosol] + NH3 [cytosol]. (No2), encoded by MAOA.
- -> prot_P21399 in the extracellular. prot_P21399_exchange, encoded by ACO1.
- pmet_HMR_4454 [cytosol] + 5.24109e-05 prot_P21399 [extracellular] -> isocitrate [cytosol]. (No1), encoded by ACO1.
- 5.24109e-05 prot_P21399 [extracellular] + pmet_HMR_4456 [mitochondria] -> isocitrate [mitochondria]. (No2), encoded by ACO1.
- 8.41751e-05 prot_P21399 [extracellular] + pmet_HMR_4458 [mitochondria] -> citrate [mitochondria]. (No2), encoded by ACO1.
- 8.41751e-05 prot_P21399 [extracellular] + pmet_HMR_4589 [mitochondria] -> isocitrate [mitochondria]. (No2), encoded by ACO1.
- 0.000252525 prot_P21399 [extracellular] + pmet_HMR_4454_REV [cytosol] -> citrate [cytosol]. (reversible) (No1), encoded by ACO1.
- 0.000252525 prot_P21399 [extracellular] + pmet_HMR_4456_REV [mitochondria] -> citrate [mitochondria]. (reversible) (No2), encoded by ACO1.
- 5.24109e-05 prot_P21399 [extracellular] + pmet_HMR_4458_REV [mitochondria] -> cis-aconitate [mitochondria] + H2O [mitochondria]. (reversible) (No2), encoded by ACO1.
- 0.000252525 prot_P21399 [extracellular] + pmet_HMR_4589_REV [mitochondria] -> cis-aconitate [mitochondria] + H2O [mitochondria]. (reversible) (No2), encoded by ACO1.
- -> prot_P21589 in the extracellular. prot_P21589_exchange, encoded by NT5E.
- pmet_HMR_4010 [cytosol] + 9.61169e-07 prot_P21589 [extracellular] -> adenosine [cytosol] + Pi [cytosol]. (No5), encoded by NT5E.
- 9.61169e-07 prot_P21589 + pmet_HMR_4081 -> adenosine + Pi in the extracellular. (No5), encoded by NT5E.
- 9.61169e-07 prot_P21589 [extracellular] + pmet_HMR_4082 [mitochondria] -> adenosine [mitochondria] + Pi [mitochondria]. (No5), encoded by NT5E.
- 9.61169e-07 prot_P21589 [extracellular] + pmet_HMR_4417 [cytosol] -> inosine [cytosol] + Pi [cytosol]. (No5), encoded by NT5E.
- 9.61169e-07 prot_P21589 [extracellular] + pmet_HMR_4449 [cytosol] -> guanosine [cytosol] + Pi [cytosol]. (No5), encoded by NT5E.
- 9.61169e-07 prot_P21589 + pmet_HMR_4450 -> guanosine + Pi in the extracellular. (No5), encoded by NT5E.
- 9.61169e-07 prot_P21589 [extracellular] + pmet_HMR_4602 [cytosol] -> deoxyguanosine [cytosol] + Pi [cytosol]. (No5), encoded by NT5E.
- 9.61169e-07 prot_P21589 [extracellular] + pmet_HMR_4632 [cytosol] -> deoxyadenosine [cytosol] + Pi [cytosol]. (No5), encoded by NT5E.
- 9.61169e-07 prot_P21589 [extracellular] + pmet_HMR_4056 [cytosol] -> Pi [cytosol] + thymidine [cytosol]. (No5), encoded by NT5E.
- 9.61169e-07 prot_P21589 [extracellular] + pmet_HMR_4177 [cytosol] -> cytidine [cytosol] + Pi [cytosol]. (No5), encoded by NT5E.
- 9.61169e-07 prot_P21589 + pmet_HMR_4179 -> cytidine + Pi in the extracellular. (No5), encoded by NT5E.
- 9.61169e-07 prot_P21589 [extracellular] + pmet_HMR_4484 [mitochondria] -> Pi [mitochondria] + thymidine [mitochondria]. (No5), encoded by NT5E.
- 9.61169e-07 prot_P21589 [extracellular] + pmet_HMR_4510 [cytosol] -> deoxycytidine [cytosol] + Pi [cytosol]. (No5), encoded by NT5E.
- 9.61169e-07 prot_P21589 + pmet_HMR_8487 -> Pi + uridine in the extracellular. (No2), encoded by NT5E.
- 9.61169e-07 prot_P21589 [extracellular] + pmet_HMR_4252 [cytosol] -> nicotinate D-ribonucleoside [cytosol] + Pi [cytosol]. (No5), encoded by NT5E.
- 9.61169e-07 prot_P21589 [extracellular] + pmet_HMR_4264 [cytosol] -> nicotinamide ribonucleoside [cytosol] + Pi [cytosol]. (No5), encoded by NT5E.
- -> prot_P21675 in the extracellular. prot_P21675_exchange, encoded by TAF1.
- pmet_HMR_9577 [cytosol] + 1.73611 prot_P21675 [extracellular] -> ADP [cytosol] + phosphoprotein [cytosol]. (No179), encoded by TAF1.
- -> prot_P21709 in the extracellular. prot_P21709_exchange, encoded by EPHA1.
- pmet_HMR_7617 [cytosol] + 5.05051e-06 prot_P21709 [extracellular] -> tyrosine-phosphate [cytosol] + ADP [cytosol]. (No40), encoded by EPHA1.
- -> prot_P21802 in the extracellular. prot_P21802_exchange, encoded by FGFR2.
- pmet_HMR_7617 [cytosol] + 5.05051e-06 prot_P21802 [extracellular] -> tyrosine-phosphate [cytosol] + ADP [cytosol]. (No9), encoded by FGFR2.
- -> prot_P21860 in the extracellular. prot_P21860_exchange, encoded by ERBB3.
- pmet_HMR_7617 [cytosol] + 5.05051e-06 prot_P21860 [extracellular] -> tyrosine-phosphate [cytosol] + ADP [cytosol]. (No7), encoded by ERBB3.
- -> prot_P21912 in the extracellular. prot_P21912_exchange, encoded by SDHB.
- pmet_HMR_4652 [mitochondria] + 3.48967e-06 prot_P21912 [extracellular] -> succinate [mitochondria] + ubiquinone [mitochondria]. (No2), encoded by SDHB.
- 3.48967e-06 prot_P21912 [extracellular] + pmet_HMR_8743 [mitochondria] -> FAD [mitochondria] + succinate [mitochondria]. (No2), encoded by SDHB.
- 1.66334e-06 prot_P21912 [extracellular] + pmet_HMR_4652_REV [mitochondria] -> fumarate [mitochondria] + ubiquinol [mitochondria]. (reversible) (No2), encoded by SDHB.
- 1.66334e-06 prot_P21912 [extracellular] + pmet_HMR_8743_REV [mitochondria] -> FADH2 [mitochondria] + fumarate [mitochondria]. (reversible) (No2), encoded by SDHB.
- -> prot_P21953 in the extracellular. prot_P21953_exchange, encoded by BCKDHB.
- -> prot_P21964 in the extracellular. prot_P21964_exchange, encoded by COMT.
- pmet_HMR_6750 [cytosol] + 0.000280584 prot_P21964 [extracellular] -> normetanephrine [cytosol] + SAH [cytosol]. (No1), encoded by COMT.
- 0.000280584 prot_P21964 [extracellular] + pmet_HMR_6755 [cytosol] -> SAH [cytosol] + vanillylmandelate [cytosol]. (No1), encoded by COMT.
- 0.000280584 prot_P21964 [extracellular] + pmet_HMR_6755_REV [cytosol] -> 3,4-dihydroxymandelate [cytosol] + SAM [cytosol]. (reversible) (No1), encoded by COMT.
- -> prot_P22033 in the extracellular. prot_P22033_exchange, encoded by MMUT.
- -> prot_P22102 in the extracellular. prot_P22102_exchange, encoded by GART.
- -> prot_P22234 in the extracellular. prot_P22234_exchange, encoded by PAICS.
- -> prot_P22307 in the extracellular. prot_P22307_exchange, encoded by SCP2.
- pmet_HMR_1653 [mitochondria] + 9.4162e-06 prot_P22307 [extracellular] -> choloyl-CoA [mitochondria] + propanoyl-CoA [mitochondria]. (No2), encoded by SCP2.
- -> prot_P22352 in the extracellular. prot_P22352_exchange, encoded by GPX3.
- pmet_HMR_4116 [cytosol] + 4.14594e-07 prot_P22352 [extracellular] -> GSSG [cytosol] + 2 H2O [cytosol]. (No9), encoded by GPX3.
- 4.14594e-07 prot_P22352 + pmet_HMR_4120 -> GSSG + 2 H2O in the extracellular. (No9), encoded by GPX3.
- 4.14594e-07 prot_P22352 [extracellular] + pmet_HMR_4121 [mitochondria] -> GSSG [mitochondria] + 2 H2O [mitochondria]. (No9), encoded by GPX3.
- 1.36066e-06 prot_P22352 [extracellular] + pmet_HMR_0963 [mitochondria] -> 5(S)-HETE [mitochondria] + GSSG [mitochondria] + H2O [mitochondria]. (No5), encoded by GPX3.
- -> prot_P22392 in the extracellular. prot_P22392_exchange, encoded by NME2.
- pmet_HMR_4016 [cytosol] + 5.62303e-06 prot_P22392 [extracellular] -> ATP [cytosol] + GDP [cytosol]. (No5), encoded by NME2.
- 5.62303e-06 prot_P22392 [extracellular] + pmet_HMR_4018 [mitochondria] -> ATP [mitochondria] + GDP [mitochondria]. (No5), encoded by NME2.
- 1.98413e-07 prot_P22392 [extracellular] + pmet_HMR_4044 [cytosol] -> ATP [cytosol] + dADP [cytosol]. (No5), encoded by NME2.
- 1.98413e-07 prot_P22392 [extracellular] + pmet_HMR_4291 [cytosol] -> ATP [cytosol] + IDP [cytosol]. (No5), encoded by NME2.
- 1.98413e-07 prot_P22392 [extracellular] + pmet_HMR_4420 [mitochondria] -> ATP [mitochondria] + dADP [mitochondria]. (No5), encoded by NME2.
- 1.98413e-07 prot_P22392 [extracellular] + pmet_HMR_4570 [cytosol] -> ATP [cytosol] + dGDP [cytosol]. (No5), encoded by NME2.
- 1.98413e-07 prot_P22392 [extracellular] + pmet_HMR_4572 [mitochondria] -> ATP [mitochondria] + dGDP [mitochondria]. (No5), encoded by NME2.
- 1.98413e-07 prot_P22392 [extracellular] + pmet_HMR_4006 [cytosol] -> ATP [cytosol] + UDP [cytosol]. (No5), encoded by NME2.
- 1.213e-06 prot_P22392 [extracellular] + pmet_HMR_4028 [cytosol] -> ATP [cytosol] + CDP [cytosol]. (No5), encoded by NME2.
- 1.213e-06 prot_P22392 [extracellular] + pmet_HMR_4030 [mitochondria] -> ATP [mitochondria] + CDP [mitochondria]. (No5), encoded by NME2.
- 1.98413e-07 prot_P22392 [extracellular] + pmet_HMR_4670 [cytosol] -> ATP [cytosol] + dCDP [cytosol]. (No5), encoded by NME2.
- 1.98413e-07 prot_P22392 [extracellular] + pmet_HMR_4673 [cytosol] -> ATP [cytosol] + dUDP [cytosol]. (No5), encoded by NME2.
- 1.05219e-06 prot_P22392 [extracellular] + pmet_HMR_4675 [mitochondria] -> ADP [mitochondria] + dUTP [mitochondria]. (No5), encoded by NME2.
- 1.98413e-07 prot_P22392 [extracellular] + pmet_HMR_6614 [cytosol] -> dATP [cytosol] + dTDP [cytosol]. (No5), encoded by NME2.
- 1.98413e-07 prot_P22392 [extracellular] + pmet_HMR_6615 [mitochondria] -> dATP [mitochondria] + dTDP [mitochondria]. (No5), encoded by NME2.
- 1.98413e-07 prot_P22392 [extracellular] + pmet_HMR_4635 [cytosol] -> ATP [cytosol] + dTDP [cytosol]. (No5), encoded by NME2.
- 1.05219e-06 prot_P22392 [extracellular] + pmet_HMR_4016_REV [cytosol] -> ADP [cytosol] + GTP [cytosol]. (reversible) (No5), encoded by NME2.
- 1.05219e-06 prot_P22392 [extracellular] + pmet_HMR_4018_REV [mitochondria] -> ADP [mitochondria] + GTP [mitochondria]. (reversible) (No5), encoded by NME2.
- 1.05219e-06 prot_P22392 [extracellular] + pmet_HMR_4044_REV [cytosol] -> ADP [cytosol] + dATP [cytosol]. (reversible) (No5), encoded by NME2.
- 1.05219e-06 prot_P22392 [extracellular] + pmet_HMR_4291_REV [cytosol] -> ADP [cytosol] + ITP [cytosol]. (reversible) (No5), encoded by NME2.
- 1.05219e-06 prot_P22392 [extracellular] + pmet_HMR_4570_REV [cytosol] -> ADP [cytosol] + dGTP [cytosol]. (reversible) (No5), encoded by NME2.
- 1.05219e-06 prot_P22392 [extracellular] + pmet_HMR_4006_REV [cytosol] -> ADP [cytosol] + UTP [cytosol]. (reversible) (No5), encoded by NME2.
- 1.05219e-06 prot_P22392 [extracellular] + pmet_HMR_4028_REV [cytosol] -> ADP [cytosol] + CTP [cytosol]. (reversible) (No5), encoded by NME2.
- 1.05219e-06 prot_P22392 [extracellular] + pmet_HMR_4030_REV [mitochondria] -> ADP [mitochondria] + CTP [mitochondria]. (reversible) (No5), encoded by NME2.
- 1.05219e-06 prot_P22392 [extracellular] + pmet_HMR_4670_REV [cytosol] -> ADP [cytosol] + dCTP [cytosol]. (reversible) (No5), encoded by NME2.
- 1.05219e-06 prot_P22392 [extracellular] + pmet_HMR_4673_REV [cytosol] -> ADP [cytosol] + dUTP [cytosol]. (reversible) (No5), encoded by NME2.
- 2.08855e-05 prot_P22392 [extracellular] + pmet_HMR_6614_REV [cytosol] -> dADP [cytosol] + dTTP [cytosol]. (reversible) (No5), encoded by NME2.
- 2.08855e-05 prot_P22392 [extracellular] + pmet_HMR_6615_REV [mitochondria] -> dADP [mitochondria] + dTTP [mitochondria]. (reversible) (No5), encoded by NME2.
- 2.08855e-05 prot_P22392 [extracellular] + pmet_HMR_4635_REV [cytosol] -> ADP [cytosol] + dTTP [cytosol]. (reversible) (No5), encoded by NME2.
- -> prot_P22413 in the extracellular. prot_P22413_exchange, encoded by ENPP1.
- pmet_HMR_4127 [cytosol] + 9.85028e-07 prot_P22413 [extracellular] -> glucose-1-phosphate [cytosol] + UMP [cytosol]. (No2), encoded by ENPP1.
- 4.2735e-07 prot_P22413 [extracellular] + pmet_HMR_4255 [cytosol] -> AMP [cytosol] + nicotinate ribonucleotide [cytosol]. (No2), encoded by ENPP1.
- -> prot_P22455 in the extracellular. prot_P22455_exchange, encoded by FGFR4.
- pmet_HMR_7617 [cytosol] + 5.05051e-06 prot_P22455 [extracellular] -> tyrosine-phosphate [cytosol] + ADP [cytosol]. (No44), encoded by FGFR4.
- -> prot_P22607 in the extracellular. prot_P22607_exchange, encoded by FGFR3.
- pmet_HMR_7617 [cytosol] + 5.05051e-06 prot_P22607 [extracellular] -> tyrosine-phosphate [cytosol] + ADP [cytosol]. (No10), encoded by FGFR3.
- -> prot_P22680 in the extracellular. prot_P22680_exchange, encoded by CYP7A1.
- -> prot_P22694 in the extracellular. prot_P22694_exchange, encoded by PRKACB.
- pmet_HMR_9577 [cytosol] + 1.41723e-05 prot_P22694 [extracellular] -> ADP [cytosol] + phosphoprotein [cytosol]. (No173), encoded by PRKACB.
- 0.000501857 prot_P22694 [extracellular] + pmet_HMR_0032 [cytosol] -> 0.19 1,2-diacylglycerol-LD-TAG pool [cytosol] + 0.0014 1-acyl-PE pool [cytosol] + 0.0024 1-radyl-2-acyl-sn-glycero-3-phosphocholine [cytosol] + 0.0006 2-lysolecithin pool [cytosol] + 0.005 cholesterol [cytosol] + 0.34 cholesterol-ester pool [cytosol] + 0.005 fatty acid-LD-TG1 pool [cytosol] + 0.0008 O-1-alk-1-enyl-2-acyl-sn-glycero-3-phosphoethanolamine [cytosol] + 0.0092 PC-LD pool [cytosol] + 0.0034 PE-LD pool [cytosol] + 0.0016 PI pool [cytosol] + 0.0002 PS-LD pool [cytosol] + 0.0004 SM pool [cytosol] + 0.44 TAG-LD pool [cytosol]. (No2), encoded by PRKACB.
- -> prot_P22695 in the extracellular. prot_P22695_exchange, encoded by UQCRC2.
- pmet_HMR_6918 [mitochondria] + 1.98413e-06 prot_P22695 [extracellular] -> 2 ferrocytochrome C [mitochondria] + 4 H+ [cytosol] + ubiquinone [mitochondria]. (No3), encoded by UQCRC2.
- -> prot_P22748 in the extracellular. prot_P22748_exchange, encoded by CA4.
- pmet_HMR_3955 [cytosol] + 6.61376e-11 prot_P22748 [extracellular] -> H+ [cytosol] + HCO3- [cytosol]. (No4), encoded by CA4.
- 6.61376e-11 prot_P22748 [extracellular] + pmet_HMR_0190 [cytosol] -> ADP [cytosol] + lauric acid [extracellular] + Pi [cytosol]. (No5), encoded by CA4.
- -> prot_P22830 in the extracellular. prot_P22830_exchange, encoded by FECH.
- -> prot_P23368 in the extracellular. prot_P23368_exchange, encoded by ME2.
- -> prot_P23381 in the extracellular. prot_P23381_exchange, encoded by WARS1.
- pmet_HMR_5149 [cytosol] + 0.000198413 prot_P23381 [extracellular] -> AMP [cytosol] + L-tryptophanyl-tRNA(trp) [cytosol] + PPi [cytosol]. (No2), encoded by WARS1.
- -> prot_P23434 in the extracellular. prot_P23434_exchange, encoded by GCSH.
- pmet_HMR_6409 [mitochondria] + 4.28009e-07 prot_P23434 [extracellular] -> dihydrolipoamide [mitochondria] + NAD+ [mitochondria]. (No2), encoded by GCSH.
- 4.28009e-07 prot_P23434 [extracellular] + pmet_HMR_8433 [mitochondria] -> CO2 [mitochondria] + S-aminomethyldihydrolipoamide [mitochondria]. (No2), encoded by GCSH.
- 3.08985e-07 prot_P23434 [extracellular] + pmet_HMR_8434 [mitochondria] -> 5,10-methylene-THF [mitochondria] + dihydrolipoamide [mitochondria] + NH3 [mitochondria]. (No2), encoded by GCSH.
- 3.08985e-07 prot_P23434 [extracellular] + pmet_HMR_8435 [mitochondria] -> CO2 [mitochondria] + S-aminomethyldihydrolipoylprotein [mitochondria]. (No2), encoded by GCSH.
- 3.08985e-07 prot_P23434 [extracellular] + pmet_HMR_8436 [mitochondria] -> 5,10-methylene-THF [mitochondria] + dihydrolipoylprotein [mitochondria] + NH3 [mitochondria]. (No2), encoded by GCSH.
- 8.16993e-07 prot_P23434 [extracellular] + pmet_HMR_8437 [mitochondria] -> dihydrolipoylprotein [mitochondria] + NAD+ [mitochondria]. (No2), encoded by GCSH.
- 4.83933e-07 prot_P23434 [extracellular] + pmet_HMR_3923 [mitochondria] -> 5,10-methylene-THF [mitochondria] + CO2 [mitochondria] + H+ [mitochondria] + NADH [mitochondria] + NH3 [mitochondria]. (No2), encoded by GCSH.
- 3.08985e-07 prot_P23434 [extracellular] + pmet_HMR_6409_REV [mitochondria] -> H+ [mitochondria] + lipoamide [mitochondria] + NADH [mitochondria]. (reversible) (No2), encoded by GCSH.
- 4.83933e-07 prot_P23434 [extracellular] + pmet_HMR_8437_REV [mitochondria] -> H+ [mitochondria] + lipoylprotein [mitochondria] + NADH [mitochondria]. (reversible) (No2), encoded by GCSH.
- -> prot_P23443 in the extracellular. prot_P23443_exchange, encoded by RPS6KB1.
- pmet_HMR_9577 [cytosol] + 1.73611 prot_P23443 [extracellular] -> ADP [cytosol] + phosphoprotein [cytosol]. (No91), encoded by RPS6KB1.
- -> prot_P23458 in the extracellular. prot_P23458_exchange, encoded by JAK1.
- pmet_HMR_7617 [cytosol] + 5.05051e-06 prot_P23458 [extracellular] -> tyrosine-phosphate [cytosol] + ADP [cytosol]. (No45), encoded by JAK1.
- -> prot_P23469 in the extracellular. prot_P23469_exchange, encoded by PTPRE.
- pmet_HMR_7618 [cytosol] + 1.07666e-06 prot_P23469 [extracellular] -> L-tyrosine [cytosol] + Pi [cytosol]. (No29), encoded by PTPRE.
- -> prot_P23470 in the extracellular. prot_P23470_exchange, encoded by PTPRG.
- pmet_HMR_7618 [cytosol] + 1.07666e-06 prot_P23470 [extracellular] -> L-tyrosine [cytosol] + Pi [cytosol]. (No37), encoded by PTPRG.
- -> prot_P23526 in the extracellular. prot_P23526_exchange, encoded by AHCY.
- pmet_HMR_3877 [cytosol] + 4.16708e-08 prot_P23526 [extracellular] -> adenosine [cytosol] + homocysteine [cytosol]. (No1), encoded by AHCY.
- -> prot_P23634 in the extracellular. prot_P23634_exchange, encoded by ATP2B4.
- pmet_HMR_6916 [mitochondria] + 1.86428e-06 prot_P23634 [extracellular] -> ATP [mitochondria] + 4 H+ [mitochondria] + H2O [mitochondria]. (No11), encoded by ATP2B4.
- -> prot_P23677 in the extracellular. prot_P23677_exchange, encoded by ITPKA.
- pmet_HMR_6563 [cytosol] + 0.000252525 prot_P23677 [extracellular] -> 1D-myo-inositol-1,3,4,5-tetrakisphosphate [cytosol] + ADP [cytosol]. (No2), encoded by ITPKA.
- -> prot_P23743 in the extracellular. prot_P23743_exchange, encoded by DGKA.
- pmet_HMR_0604 [cytosol] + 1.20773e-05 prot_P23743 [extracellular] -> ADP [cytosol] + phosphatidate-LD-TAG pool [cytosol]. (No1), encoded by DGKA.
- -> prot_P23786 in the extracellular. prot_P23786_exchange, encoded by CPT2.
- 0.00574384 prot_P23786 [extracellular] + pmet_HMR_0030 [cytosol] -> activation-ppara [nucleus]. (No14), encoded by CPT2.
- -> prot_P23919 in the extracellular. prot_P23919_exchange, encoded by DTYMK.
- -> prot_P23921 in the extracellular. prot_P23921_exchange, encoded by RRM1.
- pmet_HMR_4611 [cytosol] + 0.000957854 prot_P23921 [extracellular] -> dATP [cytosol] + H2O [cytosol] + oxidized thioredoxin [cytosol]. (No3), encoded by RRM1.
- 0.000957854 prot_P23921 [extracellular] + pmet_HMR_4612 [cytosol] -> dADP [cytosol] + H2O [cytosol] + oxidized thioredoxin [cytosol]. (No3), encoded by RRM1.
- 0.000957854 prot_P23921 [extracellular] + pmet_HMR_4614 [cytosol] -> dGTP [cytosol] + H2O [cytosol] + oxidized thioredoxin [cytosol]. (No3), encoded by RRM1.
- 0.000957854 prot_P23921 [extracellular] + pmet_HMR_4615 [cytosol] -> dGDP [cytosol] + H2O [cytosol] + oxidized thioredoxin [cytosol]. (No3), encoded by RRM1.
- 0.000957854 prot_P23921 [extracellular] + pmet_HMR_4617 [cytosol] -> dCTP [cytosol] + H2O [cytosol] + oxidized thioredoxin [cytosol]. (No3), encoded by RRM1.
- 0.000957854 prot_P23921 [extracellular] + pmet_HMR_4618 [cytosol] -> dUTP [cytosol] + H2O [cytosol] + oxidized thioredoxin [cytosol]. (No3), encoded by RRM1.
- 0.000957854 prot_P23921 [extracellular] + pmet_HMR_4619 [cytosol] -> dCDP [cytosol] + H2O [cytosol] + oxidized thioredoxin [cytosol]. (No3), encoded by RRM1.
- 0.000957854 prot_P23921 [extracellular] + pmet_HMR_4621 [cytosol] -> dUDP [cytosol] + H2O [cytosol] + oxidized thioredoxin [cytosol]. (No3), encoded by RRM1.
- -> prot_P24298 in the extracellular. prot_P24298_exchange, encoded by GPT.
- -> prot_P24311 in the extracellular. prot_P24311_exchange, encoded by COX7B.
- pmet_HMR_6914 [mitochondria] + 9.25926e-05 prot_P24311 [extracellular] -> 4 ferricytochrome C [mitochondria] + 4 H+ [cytosol] + 2 H2O [mitochondria]. (No7), encoded by COX7B.
- -> prot_P24539 in the extracellular. prot_P24539_exchange, encoded by ATP5PB.
- pmet_HMR_6916 [mitochondria] + 1.16713e-06 prot_P24539 [extracellular] -> ATP [mitochondria] + 4 H+ [mitochondria] + H2O [mitochondria]. (No59), encoded by ATP5PB.
- -> prot_P24666 in the extracellular. prot_P24666_exchange, encoded by ACP1.
- pmet_HMR_7618 [cytosol] + 1.07666e-06 prot_P24666 [extracellular] -> L-tyrosine [cytosol] + Pi [cytosol]. (No35), encoded by ACP1.
- 1.07666e-06 prot_P24666 [extracellular] + pmet_HMR_4270 [cytosol] -> NAD+ [cytosol] + Pi [cytosol]. (No2), encoded by ACP1.
- 1.07666e-06 prot_P24666 [extracellular] + pmet_HMR_6507 [cytosol] -> Pi [cytosol] + riboflavin [cytosol]. (No2), encoded by ACP1.
- 1.07666e-06 prot_P24666 + pmet_HMR_9569 -> Pi + PNP in the extracellular. (No4), encoded by ACP1.
- -> prot_P24723 in the extracellular. prot_P24723_exchange, encoded by PRKCH.
- pmet_HMR_9577 [cytosol] + 2.80584e-05 prot_P24723 [extracellular] -> ADP [cytosol] + phosphoprotein [cytosol]. (No13), encoded by PRKCH.
- -> prot_P24752 in the extracellular. prot_P24752_exchange, encoded by ACAT1.
- -> prot_P24928 in the extracellular. prot_P24928_exchange, encoded by ENSG00000181222.
- pmet_HMR_7161 [cytosol] + 0.00784388 prot_P24928 [extracellular] -> PPi [cytosol] + RNA [cytosol]. (No34), encoded by ENSG00000181222.
- -> prot_P24941 in the extracellular. prot_P24941_exchange, encoded by CDK2.
- pmet_HMR_9577 [cytosol] + 0.000992063 prot_P24941 [extracellular] -> ADP [cytosol] + phosphoprotein [cytosol]. (No125), encoded by CDK2.
- -> prot_P25205 in the extracellular. prot_P25205_exchange, encoded by MCM3.
- pmet_HMR_6916 [mitochondria] + 8.16993e-06 prot_P25205 [extracellular] -> ATP [mitochondria] + 4 H+ [mitochondria] + H2O [mitochondria]. (No53), encoded by MCM3.
- -> prot_P25325 in the extracellular. prot_P25325_exchange, encoded by MPST.
- pmet_HMR_6515 [cytosol] + 1.213e-06 prot_P25325 [extracellular] -> pyruvate [cytosol] + thiosulfate [cytosol]. (No1), encoded by MPST.
- -> prot_P25445 in the extracellular. prot_P25445_exchange, encoded by FAS.
- pmet_HMR_0030 [cytosol] + 6.61376e-11 prot_P25445 [extracellular] -> activation-ppara [nucleus]. (No1), encoded by FAS.
- -> prot_P25705 in the extracellular. prot_P25705_exchange, encoded by ATP5F1A.
- pmet_HMR_6916 [mitochondria] + 1.16713e-06 prot_P25705 [extracellular] -> ATP [mitochondria] + 4 H+ [mitochondria] + H2O [mitochondria]. (No94), encoded by ATP5F1A.
- -> prot_P26045 in the extracellular. prot_P26045_exchange, encoded by PTPN3.
- pmet_HMR_7618 [cytosol] + 1.07666e-06 prot_P26045 [extracellular] -> L-tyrosine [cytosol] + Pi [cytosol]. (No3), encoded by PTPN3.
- -> prot_P26196 in the extracellular. prot_P26196_exchange, encoded by DDX6.
- pmet_HMR_6916 [mitochondria] + 1.25125e-05 prot_P26196 [extracellular] -> ATP [mitochondria] + 4 H+ [mitochondria] + H2O [mitochondria]. (No47), encoded by DDX6.
- -> prot_P26358 in the extracellular. prot_P26358_exchange, encoded by DNMT1.
- pmet_HMR_8641 [nucleus] + 0.0213675 prot_P26358 [extracellular] -> DNA-5-methylcytosine [nucleus] + H+ [nucleus] + SAH [nucleus]. (No3), encoded by DNMT1.
- -> prot_P26440 in the extracellular. prot_P26440_exchange, encoded by IVD.
- -> prot_P26639 in the extracellular. prot_P26639_exchange, encoded by TARS1.
- pmet_HMR_5148 [cytosol] + 3.08642e-06 prot_P26639 [extracellular] -> AMP [cytosol] + L-threonyl-tRNA(thr) [cytosol] + PPi [cytosol]. (No1), encoded by TARS1.
- -> prot_P26640 in the extracellular. prot_P26640_exchange, encoded by VARS1.
- pmet_HMR_5150 [cytosol] + 5.55556e-06 prot_P26640 [extracellular] -> AMP [cytosol] + L-valyl-tRNA(val) [cytosol] + PPi [cytosol]. (No2), encoded by VARS1.
- -> prot_P27037 in the extracellular. prot_P27037_exchange, encoded by ACVR2A.
- pmet_HMR_9577 [cytosol] + 2.80584e-05 prot_P27037 [extracellular] -> ADP [cytosol] + phosphoprotein [cytosol]. (No122), encoded by ACVR2A.
- -> prot_P27144 in the extracellular. prot_P27144_exchange, encoded by AK4.